Lactobacillus_casei_DSM_20011_=_JCM_1134_SEED_model (KayMug04/lcaseidsm20011-): Purine metabolism
Organism: Lacticaseibacillus casei DSM 20011 = JCM 1134 = ATCC 393
52 reactions and 39 genes.
The model file names no subsystems; reactions are grouped by the subsystem or pathway that their identifiers have in BiGG, VMH, KEGG or MetaCyc, so a group may be only a fragment of its pathway.

1. ATP phosphohydrolase (protein-secreting), EC 3.6.1.15, 3.6.1.3, 3.6.1.5
   H2O + ATP => ADP + Phosphate + H+  (cytosol_0)
   Genes: fig|1423732.4.peg.1167 or fig|1423732.4.peg.2055

2. guanosine 3 5 bisdiphosphate 3 diphosphohydrolase, EC 3.1.7.2
   H2O + Guanosine 3',5'-bis(diphosphate) => PPi + GDP  (cytosol_0)
   Genes: fig|1423732.4.peg.836

3. ATP:AMP phosphotransferase, EC 2.7.4.3
   ATP + AMP + H+ <=> 2 ADP  (cytosol_0)
   Genes: fig|1423732.4.peg.775

4. 2 Deoxyguanosine 5 triphosphate oxydized thioredoxin 2 oxidoreductase, EC 1.17.4.2
   GTP + trdrd => H2O + dGTP + trdox  (cytosol_0)
   Genes: fig|1423732.4.peg.1230

5. ATP dGDP phosphotransferase, EC 2.7.4.6
   ATP + dGDP <=> ADP + dGTP  (cytosol_0)
   Genes: fig|1423732.4.peg.1844

6. ATP:deoxyguanosine 5'-phosphotransferase, EC 2.7.1.113
   ATP + Deoxyguanosine <=> ADP + H+ + dGMP  (cytosol_0)
   Genes: ((fig|1423732.4.peg.1672) and (fig|1423732.4.peg.1672)) or fig|1423732.4.peg.1672

7. ATP:(d)GMP phosphotransferase, EC 2.7.4.12, 2.7.4.8
   ATP + H+ + dGMP <=> ADP + dGDP  (cytosol_0)
   Genes: fig|1423732.4.peg.929 or fig|1423732.4.peg.929

8. 5 phosphoribosylamine diphosphate phospho alpha D ribosyltransferase glutamate amidating, EC 2.4.2.14
   H2O + L-Glutamine + PRPP => PPi + L-Glutamate + H+ + 5-Phosphoribosylamine  (cytosol_0)
   Genes: fig|1423732.4.peg.2319 or fig|1423732.4.peg.992

9. 5-Phospho-D-ribosylamine:glycine ligase (ADP-forming), EC 6.3.4.13
   ATP + Glycine + 5-Phosphoribosylamine => ADP + Phosphate + H+ + GAR  (cytosol_0)
   Genes: fig|1423732.4.peg.2323

10. 10 Formyltetrahydrofolate 5 phosphoribosylglycinamide formyltransferase, EC 2.1.2.2
   10-Formyltetrahydrofolate + GAR <=> H+ + Tetrahydrofolate + N-Formyl-GAR  (cytosol_0)
   Genes: fig|1423732.4.peg.2321 or fig|1423732.4.peg.2321

11. 10 Formyltetrahydrofolate 5 phosphoribosyl 5 amino 4 imidazolecarboxamide formyltransferase, EC 2.1.2.3
   10-Formyltetrahydrofolate + AICAR <=> Tetrahydrofolate + FAICAR  (cytosol_0)
   Genes: (fig|1423732.4.peg.2322) and (fig|1423732.4.peg.2322)

12. IMP 1,2-hydrolase (decyclizing), EC 2.1.2.3, 3.5.4.10
   H2O + IMP <=> FAICAR  (cytosol_0)
   Genes: (fig|1423732.4.peg.2322) and (fig|1423732.4.peg.2322)

13. 5 Phosphoribosylformylglycinamide L glutamine amido ligase ADP forming, EC 6.3.5.3
   H2O + ATP + L-Glutamine + N-Formyl-GAR => ADP + Phosphate + L-Glutamate + H+ + 5'-Phosphoribosylformylglycinamidine  (cytosol_0)
   Genes: (fig|1423732.4.peg.2317) and (fig|1423732.4.peg.2316) and (fig|1423732.4.peg.2318)

14. 2 Formamido N1 5 phosphoribosylacetamidine cyclo ligase ADP forming, EC 6.3.3.1
   ATP + 5'-Phosphoribosylformylglycinamidine <=> ADP + Phosphate + H+ + AIR  (cytosol_0)
   Genes: fig|1423732.4.peg.2320 or fig|1423732.4.peg.2320

15. ATP GDP phosphotransferase, EC 2.7.4.6
   ATP + GDP <=> ADP + GTP  (cytosol_0)
   Genes: fig|1423732.4.peg.1844

16. guanosine phosphate alpha D ribosyltransferase, EC 2.4.2.1, 2.4.2.15
   Phosphate + Guanosine <=> Guanine + Ribose 1-phosphate  (cytosol_0)
   Genes: fig|1423732.4.peg.1615

17. GMP diphosphate 5 phospho alpha D ribosyltransferase, EC 2.4.2.22, 2.4.2.7, 2.4.2.8
   PRPP + Guanine => PPi + H+ + GMP  (cytosol_0)
   Genes: fig|1423732.4.peg.2149

18. inosine 5 phosphate NADP plus oxidoreductase aminating, EC 1.6.6.8, 1.7.1.7
   NADPH + 2 H+ + GMP => NADP + NH3 + IMP  (cytosol_0)
   Genes: fig|1423732.4.peg.2766

19. IMP:L-aspartate ligase (GDP-forming), EC 6.3.4.4
   GTP + L-Aspartate + IMP => Phosphate + GDP + 2 H+ + Adenylosuccinate  (cytosol_0)
   Genes: fig|1423732.4.peg.1221

20. N6 1 2 dicarboxyethylAMP AMP lyase fumarate forming, EC 4.3.2.2
   Adenylosuccinate <=> AMP + Fumarate  (cytosol_0)
   Genes: fig|1423732.4.peg.1188 or fig|1423732.4.peg.1188

21. 1 5 Phosphoribosyl 5 amino 4 N succinocarboxamide imidazole AMP lyase, EC 4.3.2.2
   SAICAR <=> H+ + Fumarate + AICAR  (cytosol_0)
   Genes: fig|1423732.4.peg.1188 or fig|1423732.4.peg.1188

22. IMP:NAD+ oxidoreductase, EC 1.1.1.205
   H2O + NAD + IMP <=> NADH + H+ + XMP  (cytosol_0)
   Genes: fig|1423732.4.peg.2885

23. ATP GMP phosphotransferase, EC 2.7.4.8
   ATP + H+ + GMP <=> ADP + GDP  (cytosol_0)
   Genes: fig|1423732.4.peg.929 or fig|1423732.4.peg.929

24. Deoxyguanosine:orthophosphate ribosyltransferase, EC 2.4.2.1, 2.4.2.4
   Phosphate + Deoxyguanosine <=> Guanine + deoxyribose-1-phosphate  (cytosol_0)
   Genes: fig|1423732.4.peg.1615

25. Guanine aminohydrolase, EC 3.5.4.3
   H2O + H+ + Guanine => NH3 + XAN  (cytosol_0)
   Genes: fig|1423732.4.peg.671 or fig|1423732.4.peg.1460

26. XMP:pyrophosphate phosphoribosyltransferase, EC 2.4.2.22, 2.4.2.8
   PRPP + XAN => PPi + H+ + XMP  (cytosol_0)
   Genes: fig|1423732.4.peg.2149 or fig|1423732.4.peg.1191

27. Xanthosine:orthophosphate ribosyltransferase, EC 2.4.2.-, 2.4.2.1
   Phosphate + Xanthosine <=> XAN + Ribose 1-phosphate  (cytosol_0)
   Genes: fig|1423732.4.peg.1615

28. inosine phosphate alpha D ribosyltransferase, EC 2.4.2.1, 2.4.2.15
   Phosphate + Inosine <=> HYXN + Ribose 1-phosphate  (cytosol_0)
   Genes: fig|1423732.4.peg.1615

29. IMP diphosphate phospho D ribosyltransferase, EC 2.4.2.8
   PRPP + HYXN => PPi + H+ + IMP  (cytosol_0)
   Genes: fig|1423732.4.peg.2149

30. Deoxyinosine:orthophosphate ribosyltransferase, EC 2.4.2.1, 2.4.2.4
   Phosphate + Deoxyinosine <=> HYXN + deoxyribose-1-phosphate  (cytosol_0)
   Genes: fig|1423732.4.peg.1615

31. Deoxyadenosine:orthophosphate ribosyltransferase, EC 2.4.2.1
   Phosphate + Deoxyadenosine <=> Adenine + deoxyribose-1-phosphate  (cytosol_0)
   Genes: fig|1423732.4.peg.1615

32. AMP diphosphate phospho D ribosyltransferase, EC 2.4.2.7, 2.4.2.8
   PRPP + Adenine => PPi + AMP + H+  (cytosol_0)
   Genes: fig|1423732.4.peg.855

33. Adenosine phosphate alpha D ribosyltransferase, EC 2.4.2.1
   Phosphate + Adenosine <=> Adenine + Ribose 1-phosphate  (cytosol_0)
   Genes: fig|1423732.4.peg.1615

34. urate 3 ribonucleoside phosphate D ribosyltransferase, EC 2.4.2.16
   Phosphate + Urate-3-ribonucleoside <=> Urate + Ribose 1-phosphate  (cytosol_0)
   Genes: fig|1423732.4.peg.1461

35. 1 5 Phosphoribosyl 5 amino 4 carboxyimidazole L aspartate ligase ADP forming, EC 6.3.2.6
   ATP + L-Aspartate + 5'-Phosphoribosyl-4-carboxy-5-aminoimidazole => ADP + Phosphate + H+ + SAICAR  (cytosol_0)
   Genes: fig|1423732.4.peg.2315 or fig|1423732.4.peg.2320

36. ATP IDP phosphotransferase, EC 2.7.4.6
   ATP + IDP <=> ADP + ITP  (cytosol_0)
   Genes: fig|1423732.4.peg.1844

37. ADPribose ribophosphohydrolase, EC 3.6.1.-, 3.6.1.13, 3.6.1.21
   H2O + ADPribose => AMP + 2 H+ + ribose-5-phosphate  (cytosol_0)
   Genes: fig|1423732.4.peg.76 or fig|1423732.4.peg.377

38. ATP:deoxyadenosine 5'-phosphotransferase, EC 2.7.1.76
   ATP + Deoxyadenosine <=> ADP + H+ + dAMP  (cytosol_0)
   Genes: (fig|1423732.4.peg.1672) and (fig|1423732.4.peg.1672)

39. ATP dAMP phosphotransferase, EC 2.7.4.11, 2.7.4.3
   ATP + H+ + dAMP <=> ADP + dADP  (cytosol_0)
   Genes: fig|1423732.4.peg.775

40. ATP dADP phosphotransferase, EC 2.7.4.6
   ATP + dADP <=> ADP + dATP  (cytosol_0)
   Genes: fig|1423732.4.peg.1844

41. 2 Deoxyadenosine 5 diphosphate oxidized thioredoxin 2 oxidoreductase, EC 1.17.4.1
   ADP + trdrd => H2O + dADP + trdox  (cytosol_0)
   Genes: (fig|1423732.4.peg.1853) and (fig|1423732.4.peg.43) and (fig|1423732.4.peg.44)

42. ATP GTP 3 diphosphotransferase, EC 2.7.6.5
   ATP + GTP <=> AMP + 2 H+ + Guanosine 5'-triphosphate,3'-diphosphate  (cytosol_0)
   Genes: fig|1423732.4.peg.836 or fig|1423732.4.peg.1097

43. ATP diphosphate lyase cyclizing 3 5 cyclic AMP forming, EC 4.6.1.1
   ATP => PPi + H+ + cAMP  (cytosol_0)
   Genes: fig|1423732.4.peg.1098 or fig|1423732.4.peg.1098

44. 2',3'-Cyclic AMP 3'-nucleotidohydrolase, EC 3.1.4.16
   H2O + 2',3'-Cyclic AMP => H+ + 3'-AMP  (cytosol_0)
   Genes: fig|1423732.4.peg.156

45. 2',3'-Cyclic GMP 3'-nucleotidohydrolase, EC 3.1.4.16
   H2O + 2',3'-Cyclic GMP => H+ + Gp  (cytosol_0)
   Genes: fig|1423732.4.peg.156

46. ATP:adenosine 5'-phosphotransferase, EC 2.7.1.20, 2.7.1.74
   ATP + Adenosine <=> ADP + AMP + H+  (cytosol_0)
   Genes: fig|1423732.4.peg.2363

47. 2 Deoxyguanosine 5 diphosphate oxidized thioredoxin 2 oxidoreductase, EC 1.17.4.1
   GDP + trdrd => H2O + dGDP + trdox  (cytosol_0)
   Genes: (fig|1423732.4.peg.44) and (fig|1423732.4.peg.43) and (fig|1423732.4.peg.1853)

48. 5-Hydroxyisourate amidohydrolase, EC 3.5.2.17
   H2O + 5-Hydroxyisourate => H+ + 5-Hydroxy-2-oxo-4-ureido-2,5-dihydro-1H-imidazole-5-carboxylate  (cytosol_0)
   Genes: fig|1423732.4.peg.59

49. rxn04457
   5-Hydroxy-2-oxo-4-ureido-2,5-dihydro-1H-imidazole-5-carboxylate => CO2 + (R)-Allantoin  (cytosol_0)
   Genes: unknown gene

50. Deoxyadenosine aminohydrolase, EC 3.5.4.4
   H2O + H+ + Deoxyadenosine => NH3 + Deoxyinosine  (cytosol_0)
   Genes: fig|1423732.4.peg.1460

51. Adenosine aminohydrolase, EC 3.5.4.4
   H2O + H+ + Adenosine => NH3 + Inosine  (cytosol_0)
   Genes: fig|1423732.4.peg.1460

52. 2 Deoxyadenosine 5 triphosphate oxydized thioredoxin 2 oxidoreductase, EC 1.17.4.2
   ATP + trdrd => H2O + dATP + trdox  (cytosol_0)
   Genes: fig|1423732.4.peg.1230